Riboflavin metabolism in Arabidopsis thaliana
Subsystem of Model Exported from COBRA Toolbox (emilpaulitz/PCM), a genome-scale metabolic model of Arabidopsis thaliana. It holds 11 reactions.

1. GTP 7,8-8,9-dihydrolase (diphosphate-forming), EC 3.5.4.25
   4 H2O, water + Guanosine triphosphate <=> 2 Orthophosphate + Formate + H+, proton + 2,5-Diamino-6-(5-phospho-D-ribosylamino)pyrimidin-4(3H)-one  (chloroplast)

2. 5-amino-6-(5-phospho-D-ribitylamino)uracil phosphohydrolase, EC 3.1.3.104
   H2O, water + 5-Amino-6-(5'-phospho-D-ribitylamino)uracil <=> Orthophosphate + 2 H+, proton + 5-Amino-6-(1-D-ribitylamino)uracil  (chloroplast)

3. D-ribulose 5-phosphate formate-lyase (L-3,4-dihydroxybutan-2-one 4-phosphate-forming), EC 4.1.99.12
   H+, proton + Ribulose 5-phosphate => Formate + L-3,4-Dihydroxybutan-2-one 4-phosphate  (chloroplast)

4. lumazine synthase; 2.5.1.78
   5-Amino-6-(1-D-ribitylamino)uracil + L-3,4-Dihydroxybutan-2-one 4-phosphate <=> 2 H2O, water + Orthophosphate + 2 H+, proton + 6,7-Dimethyl-8-(D-ribityl)lumazine  (chloroplast)

5. diaminohydroxyphosphoribosylaminopyrimidine deaminase; 3.5.4.26
   H2O, water + H+, proton + 2,5-Diamino-6-(5-phospho-D-ribosylamino)pyrimidin-4(3H)-one => Ammonia + 5-Amino-6-(5'-phosphoribosylamino)uracil  (chloroplast)

6. aminodioxyphosphoribosylaminopyrimidine reductase; 1.1.1.193
   NADPH + H+, proton + 5-Amino-6-(5'-phosphoribosylamino)uracil => NADP+ + 5-Amino-6-(5'-phospho-D-ribitylamino)uracil  (chloroplast)

7. riboflavin kinase; 2.7.1.26
   Adenosine 5-triphosphate + H+, proton + Riboflavin => Adenosine 5-diphosphate + FMN; Riboflavin-5-phosphate  (chloroplast)

8. FAD synthase; 2.7.7.2
   Adenosine 5-triphosphate + H+, proton + FMN; Riboflavin-5-phosphate => Diphosphate, Pyrophosphate + FAD; Flavin adenine dinucleotide  (chloroplast)

9. FADH2:NADP+ oxidoreductase, EC 1.5.1.30, 1.5.1.45
   NADPH + H+, proton + FAD; Flavin adenine dinucleotide <=> NADP+ + FADH2  (chloroplast)
   Genes: unknown gene
   Note: Added for modeling purpose. Some way of activating FAD must be present

10. riboflavin synthase; 2.5.1.9
   2 6,7-Dimethyl-8-(D-ribityl)lumazine => 5-Amino-6-(1-D-ribitylamino)uracil + Riboflavin  (chloroplast)

11. riboflavin transporter
   Riboflavin [chloroplast] => Riboflavin [cytosol]
   Note: Riboflavin produced in chloroplasts and metabolized in plastid, cytosol, mitochondrion according to Sandoval et al 2008 ( 10.1074/jbc.M803416200 )